Sco4: Glycerophospholipid Metabolism (part 2 of 2)
Organism: Streptomyces coelicolor A3(2)
226 reactions and 28 genes.

119. Phosphatidylinositol synthase (n-C18:1) (PINOS181)
   myo-Inositol + CDP-1,2-dioctadec-11-enoylglycerol → H+ + CMP + phosphatidylinositol (dioctadec-11-enoyl, n-C18:1)  (cytoplasm)
   Genes: SCO1527

120. Phosphatidylserine syntase (n-C18:1) (PSSA181), EC 2.7.8.8
   L-Serine + CDP-1,2-dioctadec-11-enoylglycerol → H+ + CMP + phosphatidylserine (dioctadec-11-enoyl, n-C18:1)  (cytoplasm)
   Genes: SCO6467

121. Phosphatidylserine decarboxylase (n-C18:1) (PSD181), EC 4.1.1.65
   H+ + phosphatidylserine (dioctadec-11-enoyl, n-C18:1) → CO2 + phosphatidylethanolamine (dioctadec-11-enoyl, n-C18:1)  (cytoplasm)
   Genes: SCO6468

122. phosphatidylserine decarboxylase (PHOSPHASERDECARB-RXN), EC 4.1.1.65
   H+ + phosphatidylserine (dioctadec-11-enoyl, n-C18:1) → CO2 + L-1-PHOSPHATIDYL-ETHANOLAMINE  (cytoplasm)
   Genes: SCO6468

123. Phosphatidate phosphatase (n-C18:1) (PAPA181), EC 3.1.3.4
   H2O + 1,2-dioctadec-11-enoyl-sn-glycerol 3-phosphate → Phosphate + 1,2-Diacyl-sn-glycerol (dioctadec-11-enoyl, n-C18:1)  (cytoplasm)

124. Triacylglycerol synthase (n-C18:1) (TAGS181), EC 2.3.1.20
   cis-octadec-11-enoyl-[acyl-carrier protein] (n-C18:1) + 1,2-Diacyl-sn-glycerol (dioctadec-11-enoyl, n-C18:1) → acyl carrier protein + Triacylglycerol (trioctadec-11-enoyl, n-C18:1)  (cytoplasm)

125. acylphosphatase (C18:1) (APH181), EC 3.6.1.7
   H2O + Octadecanoyl-phosphate (n-C18:1) → 2 H+ + Phosphate + octadecenoate (n-C18:1)  (cytoplasm)
   Genes: SCO5576

126. acyl-(acyl carrier protein):phosphate acyltransferase (ante-iso-C15:0) (ACPPATai150)
   H+ + Phosphate + Ante-isopentadecanoyl-ACP (ante-iso-C15:0ACP) → acyl carrier protein + Ante-isopentadecanoyl-phosphate (ante-iso-C15:0)  (cytoplasm)

127. acyl-phosphate:glycerol-3-phosphate acyltransferase (ante-iso-C15:0) (APG3PATai150)
   Glycerol 3-phosphate + Ante-isopentadecanoyl-phosphate (ante-iso-C15:0) → H+ + Phosphate + 1-ante-isopentadecanoyl-sn-glycerol 3-phosphate  (cytoplasm)

128. 1-pentadecanoyl-sn-glycerol 3-phosphate O-acyltransferase (ante-iso-C15:0) (AGPATai150), EC 2.3.1.51
   Ante-isopentadecanoyl-ACP (ante-iso-C15:0ACP) + 1-ante-isopentadecanoyl-sn-glycerol 3-phosphate → acyl carrier protein + 1,2-diante-isopentadecanoyl-sn-glycerol 3-phosphate  (cytoplasm)
   Genes: SCO0920 or SCO1085 or SCO1228 or SCO1566 or SCO1759 or SCO2122

129. CDP-diacylglycerol synthetase (ante-iso-C15:0) (DASYNai150), EC 2.7.7.41
   H+ + CTP + 1,2-diante-isopentadecanoyl-sn-glycerol 3-phosphate → Diphosphate + CDP-1,2-diante-isopentadecanoylglycerol  (cytoplasm)
   Genes: SCO5628

130. cardiolipin synthase II (ante-iso-C15:0) (CLPNSIIai150), EC 2.7.8.5
   Phosphatidylglycerol (diante-isopentadecanoyl, ante-iso-C15:0) + CDP-1,2-diante-isopentadecanoylglycerol → H+ + CMP + cardiolipin (ante-isotetrapentadecanoyl, ante-iso-C15:0)  (cytoplasm)
   Genes: SCO1389

131. Phosphatidylglycerol synthase (ante-iso-C15:0) (PGSAai150), EC 2.7.8.5
   Glycerol 3-phosphate + CDP-1,2-diante-isopentadecanoylglycerol → H+ + CMP + Phosphatidylglycerophosphate (diante-isopentadecanoyl, ante-iso-C15:0)  (cytoplasm)
   Genes: SCO5753

132. Phosphatidylinositol synthase (ante-iso-C15:0) (PINOSai150)
   myo-Inositol + CDP-1,2-diante-isopentadecanoylglycerol → H+ + CMP + phosphatidylinositol (diante-isopentadecanoyl, ante-iso-C15:0)  (cytoplasm)
   Genes: SCO1527

133. Phosphatidylserine syntase (ante-iso-C15:0) (PSSAai150), EC 2.7.8.8
   L-Serine + CDP-1,2-diante-isopentadecanoylglycerol → H+ + CMP + phosphatidylserine (diante-isopentadecanoyl, ante-iso-C15:0)  (cytoplasm)
   Genes: SCO6467

134. Phosphatidylserine decarboxylase (ante-iso-C15:0) (PSDai150), EC 4.1.1.65
   H+ + phosphatidylserine (diante-isopentadecanoyl, ante-iso-C15:0) → CO2 + phosphatidylethanolamine (diante-isopentadecanoyl, ante-iso-C15:0)  (cytoplasm)
   Genes: SCO6468

135. Phosphatidate phosphatase (ante-iso-C15:0) (PAPAai150), EC 3.1.3.4
   H2O + 1,2-diante-isopentadecanoyl-sn-glycerol 3-phosphate → Phosphate + 1,2-Diacyl-sn-glycerol (diante-isopentadecanoyl, ante-iso-C15:0)  (cytoplasm)

136. Triacylglycerol synthase (ante-iso-C15:0) (TAGSai150), EC 2.3.1.20
   Ante-isopentadecanoyl-ACP (ante-iso-C15:0ACP) + 1,2-Diacyl-sn-glycerol (diante-isopentadecanoyl, ante-iso-C15:0) → acyl carrier protein + Triacylglycerol (triante-isopentadecanoyl, ante-iso-C15:0)  (cytoplasm)

137. acylphosphatase (ante-iso-C15:0) (APHai150), EC 3.6.1.7
   H2O + Ante-isopentadecanoyl-phosphate (ante-iso-C15:0) → 2 H+ + Phosphate + Ante-isopentadecanoate (ante-iso-C15:0)  (cytoplasm)
   Genes: SCO5576

138. acyl-(acyl carrier protein):phosphate acyltransferase (ante-iso-C17:0) (ACPPATai170)
   H+ + Phosphate + Ante-isoheptadecanoyl-ACP (ante-iso-C17:0ACP) → acyl carrier protein + Ante-isoheptadecanoyl-phosphate (ante-iso-C17:0)  (cytoplasm)

139. acyl-phosphate:glycerol-3-phosphate acyltransferase (ante-iso-C17:0) (APG3PATai170)
   Glycerol 3-phosphate + Ante-isoheptadecanoyl-phosphate (ante-iso-C17:0) → H+ + Phosphate + 1-ante-isoheptadecanoyl-sn-glycerol 3-phosphate  (cytoplasm)

140. 1-heptadecanoyl-sn-glycerol 3-phosphate O-acyltransferase (ante-iso-C17:0) (AGPATai170), EC 2.3.1.51
   Ante-isoheptadecanoyl-ACP (ante-iso-C17:0ACP) + 1-ante-isoheptadecanoyl-sn-glycerol 3-phosphate → acyl carrier protein + 1,2-diante-isoheptadecanoyl-sn-glycerol 3-phosphate  (cytoplasm)
   Genes: SCO0920 or SCO1085 or SCO1228 or SCO1566 or SCO1759 or SCO2122

141. CDP-diacylglycerol synthetase (ante-iso-C17:0) (DASYNai170), EC 2.7.7.41
   H+ + CTP + 1,2-diante-isoheptadecanoyl-sn-glycerol 3-phosphate → Diphosphate + CDP-1,2-diante-isoheptadecanoylglycerol  (cytoplasm)
   Genes: SCO5628

142. cardiolipin synthase II (ante-iso-C17:0) (CLPNSIIai170), EC 2.7.8.5
   Phosphatidylglycerol (diante-isoheptadecanoyl, ante-iso-C17:0) + CDP-1,2-diante-isoheptadecanoylglycerol → H+ + CMP + cardiolipin (ante-isotetraheptadecanoyl, ante-iso-C17:0)  (cytoplasm)
   Genes: SCO1389

143. Phosphatidylglycerol synthase (ante-iso-C17:0) (PGSAai170), EC 2.7.8.5
   Glycerol 3-phosphate + CDP-1,2-diante-isoheptadecanoylglycerol → H+ + CMP + Phosphatidylglycerophosphate (diante-isoheptadecanoyl, ante-iso-C17:0)  (cytoplasm)
   Genes: SCO5753

144. Phosphatidylinositol synthase (ante-iso-C17:0) (PINOSai170)
   myo-Inositol + CDP-1,2-diante-isoheptadecanoylglycerol → H+ + CMP + phosphatidylinositol (diante-isoheptadecanoyl, ante-iso-C17:0)  (cytoplasm)
   Genes: SCO1527

145. Phosphatidylserine syntase (ante-iso-C17:0) (PSSAai170), EC 2.7.8.8
   L-Serine + CDP-1,2-diante-isoheptadecanoylglycerol → H+ + CMP + phosphatidylserine (diante-isoheptadecanoyl, ante-iso-C17:0)  (cytoplasm)
   Genes: SCO6467

146. Phosphatidylserine decarboxylase (ante-iso-C17:0) (PSDai170), EC 4.1.1.65
   H+ + phosphatidylserine (diante-isoheptadecanoyl, ante-iso-C17:0) → CO2 + phosphatidylethanolamine (diante-isoheptadecanoyl, ante-iso-C17:0)  (cytoplasm)
   Genes: SCO6468

147. Phosphatidate phosphatase (ante-iso-C17:0) (PAPAai170), EC 3.1.3.4
   H2O + 1,2-diante-isoheptadecanoyl-sn-glycerol 3-phosphate → Phosphate + 1,2-Diacyl-sn-glycerol (diante-isoheptadecanoyl, ante-iso-C17:0)  (cytoplasm)

148. Triacylglycerol synthase (ante-iso-C17:0) (TAGSai170), EC 2.3.1.20
   Ante-isoheptadecanoyl-ACP (ante-iso-C17:0ACP) + 1,2-Diacyl-sn-glycerol (diante-isoheptadecanoyl, ante-iso-C17:0) → acyl carrier protein + Triacylglycerol (triante-isoheptadecanoyl, ante-iso-C17:0)  (cytoplasm)

149. acylphosphatase (ante-iso-C17:0) (APHai170), EC 3.6.1.7
   H2O + Ante-isoheptadecanoyl-phosphate (ante-iso-C17:0) → 2 H+ + Phosphate + Ante-isoheptadecanoate (ante-iso-C17:0)  (cytoplasm)
   Genes: SCO5576

150. acyl-(acyl carrier protein):phosphate acyltransferase (iso-C14:0) (ACPPATi140)
   H+ + Phosphate + Isomyristoyl-ACP (iso-C14:0ACP) → acyl carrier protein + Isotetradecanoyl-phosphate (iso-C14:0)  (cytoplasm)

151. acyl-phosphate:glycerol-3-phosphate acyltransferase (iso-C14:0) (APG3PATi140)
   Glycerol 3-phosphate + Isotetradecanoyl-phosphate (iso-C14:0) → H+ + Phosphate + 1-isotetradecanoyl-sn-glycerol 3-phosphate  (cytoplasm)

152. 1-tetradecanoyl-sn-glycerol 3-phosphate O-acyltransferase (iso-C14:0) (AGPATi140), EC 2.3.1.51
   Isomyristoyl-ACP (iso-C14:0ACP) + 1-isotetradecanoyl-sn-glycerol 3-phosphate → acyl carrier protein + 1,2-diisotetradecanoyl-sn-glycerol 3-phosphate  (cytoplasm)
   Genes: SCO0920 or SCO1085 or SCO1228 or SCO1566 or SCO1759 or SCO2122

153. CDP-diacylglycerol synthetase (iso-C14:0) (DASYNi140), EC 2.7.7.41
   H+ + CTP + 1,2-diisotetradecanoyl-sn-glycerol 3-phosphate → Diphosphate + CDP-1,2-diisotetradecanoylglycerol  (cytoplasm)
   Genes: SCO5628

154. cardiolipin synthase II (iso-C14:0) (CLPNSIIi140), EC 2.7.8.5
   Phosphatidylglycerol (diisotetradecanoyl, iso-C14:0) + CDP-1,2-diisotetradecanoylglycerol → H+ + CMP + cardiolipin (isotetratetradecanoyl, iso-C14:0)  (cytoplasm)
   Genes: SCO1389

155. Phosphatidylglycerol synthase (iso-C14:0) (PGSAi140), EC 2.7.8.5
   Glycerol 3-phosphate + CDP-1,2-diisotetradecanoylglycerol → H+ + CMP + Phosphatidylglycerophosphate (diisotetradecanoyl, iso-C14:0)  (cytoplasm)
   Genes: SCO5753

156. Phosphatidylinositol synthase (iso-C14:0) (PINOSi140)
   myo-Inositol + CDP-1,2-diisotetradecanoylglycerol → H+ + CMP + phosphatidylinositol (diisotetradecanoyl, iso-C14:0)  (cytoplasm)
   Genes: SCO1527

157. Phosphatidylserine syntase (iso-C14:0) (PSSAi140), EC 2.7.8.8
   L-Serine + CDP-1,2-diisotetradecanoylglycerol → H+ + CMP + phosphatidylserine (diisotetradecanoyl, iso-C14:0)  (cytoplasm)
   Genes: SCO6467

158. Phosphatidylserine decarboxylase (iso-C14:0) (PSDi140), EC 4.1.1.65
   H+ + phosphatidylserine (diisotetradecanoyl, iso-C14:0) → CO2 + phosphatidylethanolamine (diisotetradecanoyl, iso-C14:0)  (cytoplasm)
   Genes: SCO6468

159. Phosphatidate phosphatase (iso-C14:0) (PAPAi140), EC 3.1.3.4
   H2O + 1,2-diisotetradecanoyl-sn-glycerol 3-phosphate → Phosphate + 1,2-Diacyl-sn-glycerol (diisotetradecanoyl, iso-C14:0)  (cytoplasm)

160. Triacylglycerol synthase (iso-C14:0) (TAGSi140), EC 2.3.1.20
   Isomyristoyl-ACP (iso-C14:0ACP) + 1,2-Diacyl-sn-glycerol (diisotetradecanoyl, iso-C14:0) → acyl carrier protein + Triacylglycerol (triisotetradecanoyl, iso-C14:0)  (cytoplasm)

161. acylphosphatase (iso-C14:0) (APHi140), EC 3.6.1.7
   H2O + Isotetradecanoyl-phosphate (iso-C14:0) → 2 H+ + Phosphate + Isotetradecanoate (iso-C14:0)  (cytoplasm)
   Genes: SCO5576

162. acyl-(acyl carrier protein):phosphate acyltransferase (iso-C15:0) (ACPPATi150)
   H+ + Phosphate + Isopentadecanoyl-ACP (iso-C15:0ACP) → acyl carrier protein + Isopentadecanoyl-phosphate (iso-C15:0)  (cytoplasm)

163. acyl-phosphate:glycerol-3-phosphate acyltransferase (iso-C15:0) (APG3PATi150)
   Glycerol 3-phosphate + Isopentadecanoyl-phosphate (iso-C15:0) → H+ + Phosphate + 1-isopentadecanoyl-sn-glycerol 3-phosphate  (cytoplasm)

164. 1-pentadecanoyl-sn-glycerol 3-phosphate O-acyltransferase (iso-C15:0) (AGPATi150), EC 2.3.1.51
   Isopentadecanoyl-ACP (iso-C15:0ACP) + 1-isopentadecanoyl-sn-glycerol 3-phosphate → acyl carrier protein + 1,2-diisopentadecanoyl-sn-glycerol 3-phosphate  (cytoplasm)
   Genes: SCO0920 or SCO1085 or SCO1228 or SCO1566 or SCO1759 or SCO2122

165. CDP-diacylglycerol synthetase (iso-C15:0) (DASYNi150), EC 2.7.7.41
   H+ + CTP + 1,2-diisopentadecanoyl-sn-glycerol 3-phosphate → Diphosphate + CDP-1,2-diisopentadecanoylglycerol  (cytoplasm)
   Genes: SCO5628

166. cardiolipin synthase II (iso-C15:0) (CLPNSIIi150), EC 2.7.8.5
   Phosphatidylglycerol (diisopentadecanoyl, iso-C15:0) + CDP-1,2-diisopentadecanoylglycerol → H+ + CMP + cardiolipin (isotetrapentadecanoyl, iso-C15:0)  (cytoplasm)
   Genes: SCO1389

167. Phosphatidylglycerol synthase (iso-C15:0) (PGSAi150), EC 2.7.8.5
   Glycerol 3-phosphate + CDP-1,2-diisopentadecanoylglycerol → H+ + CMP + Phosphatidylglycerophosphate (diisopentadecanoyl, iso-C15:0)  (cytoplasm)
   Genes: SCO5753

168. Phosphatidylinositol synthase (iso-C15:0) (PINOSi150)
   myo-Inositol + CDP-1,2-diisopentadecanoylglycerol → H+ + CMP + phosphatidylinositol (diisopentadecanoyl, iso-C15:0)  (cytoplasm)
   Genes: SCO1527

169. Phosphatidylserine syntase (iso-C15:0) (PSSAi150), EC 2.7.8.8
   L-Serine + CDP-1,2-diisopentadecanoylglycerol → H+ + CMP + phosphatidylserine (diisopentadecanoyl, iso-C15:0)  (cytoplasm)
   Genes: SCO6467

170. Phosphatidylserine decarboxylase (iso-C15:0) (PSDi150), EC 4.1.1.65
   H+ + phosphatidylserine (diisopentadecanoyl, iso-C15:0) → CO2 + phosphatidylethanolamine (diisopentadecanoyl, iso-C15:0)  (cytoplasm)
   Genes: SCO6468

171. Phosphatidate phosphatase (iso-C15:0) (PAPAi150), EC 3.1.3.4
   H2O + 1,2-diisopentadecanoyl-sn-glycerol 3-phosphate → Phosphate + 1,2-Diacyl-sn-glycerol (diisopentadecanoyl, iso-C15:0)  (cytoplasm)

172. Triacylglycerol synthase (iso-C15:0) (TAGSi150), EC 2.3.1.20
   Isopentadecanoyl-ACP (iso-C15:0ACP) + 1,2-Diacyl-sn-glycerol (diisopentadecanoyl, iso-C15:0) → acyl carrier protein + Triacylglycerol (triisopentadecanoyl, iso-C15:0)  (cytoplasm)

173. acylphosphatase (iso-C15:0) (APHi150), EC 3.6.1.7
   H2O + Isopentadecanoyl-phosphate (iso-C15:0) → 2 H+ + Phosphate + Isopentadecanoate (iso-C15:0)  (cytoplasm)
   Genes: SCO5576

174. acyl-(acyl carrier protein):phosphate acyltransferase (iso-C16:0) (ACPPATi160)
   H+ + Phosphate + Isopalmitoyl-ACP (iso-C16:0ACP) → acyl carrier protein + Isohexadecanoyl-phosphate (n-C16:0)  (cytoplasm)

175. acyl-phosphate:glycerol-3-phosphate acyltransferase (iso-C16:0) (APG3PATi160)
   Glycerol 3-phosphate + Isohexadecanoyl-phosphate (n-C16:0) → H+ + Phosphate + 1-isohexadecanoyl-sn-glycerol 3-phosphate  (cytoplasm)

176. 1-hexadecanoyl-sn-glycerol 3-phosphate O-acyltransferase (iso-C16:0) (AGPATi160), EC 2.3.1.51
   Isopalmitoyl-ACP (iso-C16:0ACP) + 1-isohexadecanoyl-sn-glycerol 3-phosphate → acyl carrier protein + 1,2-diisohexadecanoyl-sn-glycerol 3-phosphate  (cytoplasm)
   Genes: SCO0920 or SCO1085 or SCO1228 or SCO1566 or SCO1759 or SCO2122

177. CDP-diacylglycerol synthetase (iso-C16:0) (DASYNi160), EC 2.7.7.41
   H+ + CTP + 1,2-diisohexadecanoyl-sn-glycerol 3-phosphate → Diphosphate + CDP-1,2-diisohexadecanoylglycerol  (cytoplasm)
   Genes: SCO5628

178. cardiolipin synthase II (iso-C16:0) (CLPNSIIi160), EC 2.7.8.5
   Phosphatidylglycerol (diisohexadecanoyl, iso-C16:0) + CDP-1,2-diisohexadecanoylglycerol → H+ + CMP + cardiolipin (isotetrahexadecanoyl, iso-C16:0)  (cytoplasm)
   Genes: SCO1389

179. Phosphatidylglycerol synthase (iso-C16:0) (PGSAi160), EC 2.7.8.5
   Glycerol 3-phosphate + CDP-1,2-diisohexadecanoylglycerol → H+ + CMP + Phosphatidylglycerophosphate (diisohexadecanoyl, iso-C16:0)  (cytoplasm)
   Genes: SCO5753

180. Phosphatidylinositol synthase (iso-C16:0) (PINOSi160)
   myo-Inositol + CDP-1,2-diisohexadecanoylglycerol → H+ + CMP + phosphatidylinositol (diisohexadecanoyl, iso-C16:0)  (cytoplasm)
   Genes: SCO1527

181. Phosphatidylserine syntase (iso-C16:0) (PSSAi160), EC 2.7.8.8
   L-Serine + CDP-1,2-diisohexadecanoylglycerol → H+ + CMP + phosphatidylserine (diisohexadecanoyl, iso-C16:0)  (cytoplasm)
   Genes: SCO6467

182. Phosphatidylserine decarboxylase (iso-C16:0) (PSDi160), EC 4.1.1.65
   H+ + phosphatidylserine (diisohexadecanoyl, iso-C16:0) → CO2 + phosphatidylethanolamine (diisohexadecanoyl, iso-C16:0)  (cytoplasm)
   Genes: SCO6468

183. Phosphatidate phosphatase (iso-C16:0) (PAPAi160), EC 3.1.3.4
   H2O + 1,2-diisohexadecanoyl-sn-glycerol 3-phosphate → Phosphate + 1,2-Diacyl-sn-glycerol (diisohexadecanoyl, iso-C16:0)  (cytoplasm)

184. Triacylglycerol synthase (iso-C16:0) (TAGSi160), EC 2.3.1.20
   Isopalmitoyl-ACP (iso-C16:0ACP) + 1,2-Diacyl-sn-glycerol (diisohexadecanoyl, iso-C16:0) → acyl carrier protein + Triacylglycerol (triisohexadecanoyl, iso-C16:0)  (cytoplasm)

185. acylphosphatase (iso-C16:0) (APHi160), EC 3.6.1.7
   H2O + Isohexadecanoyl-phosphate (n-C16:0) → 2 H+ + Phosphate + Isohexadecanoate (n-C16:0)  (cytoplasm)
   Genes: SCO5576

186. acyl-(acyl carrier protein):phosphate acyltransferase (iso-C17:0) (ACPPATi170)
   H+ + Phosphate + Isoheptadecanoyl-ACP (iso-C17:0ACP) → acyl carrier protein + Isoheptadecanoyl-phosphate (iso-C17:0)  (cytoplasm)

187. acyl-phosphate:glycerol-3-phosphate acyltransferase (iso-C17:0) (APG3PATi170)
   Glycerol 3-phosphate + Isoheptadecanoyl-phosphate (iso-C17:0) → H+ + Phosphate + 1-isoheptadecanoyl-sn-glycerol 3-phosphate  (cytoplasm)

188. 1-heptadecanoyl-sn-glycerol 3-phosphate O-acyltransferase (iso-C17:0) (AGPATi170), EC 2.3.1.51
   Isoheptadecanoyl-ACP (iso-C17:0ACP) + 1-isoheptadecanoyl-sn-glycerol 3-phosphate → acyl carrier protein + 1,2-diisoheptadecanoyl-sn-glycerol 3-phosphate  (cytoplasm)
   Genes: SCO0920 or SCO1085 or SCO1228 or SCO1566 or SCO1759 or SCO2122

189. CDP-diacylglycerol synthetase (iso-C17:0) (DASYNi170), EC 2.7.7.41
   H+ + CTP + 1,2-diisoheptadecanoyl-sn-glycerol 3-phosphate → Diphosphate + CDP-1,2-diisoheptadecanoylglycerol  (cytoplasm)
   Genes: SCO5628

190. cardiolipin synthase II (iso-C17:0) (CLPNSIIi170), EC 2.7.8.5
   Phosphatidylglycerol (diisoheptadecanoyl, iso-C17:0) + CDP-1,2-diisoheptadecanoylglycerol → H+ + CMP + cardiolipin (isotetraheptadecanoyl, iso-C17:0)  (cytoplasm)
   Genes: SCO1389

191. Phosphatidylglycerol synthase (iso-C17:0) (PGSAi170), EC 2.7.8.5
   Glycerol 3-phosphate + CDP-1,2-diisoheptadecanoylglycerol → H+ + CMP + Phosphatidylglycerophosphate (diisoheptadecanoyl, iso-C17:0)  (cytoplasm)
   Genes: SCO5753

192. Phosphatidylinositol synthase (iso-C17:0) (PINOSi170)
   myo-Inositol + CDP-1,2-diisoheptadecanoylglycerol → H+ + CMP + phosphatidylinositol (diisoheptadecanoyl, iso-C17:0)  (cytoplasm)
   Genes: SCO1527

193. Phosphatidylserine syntase (iso-C17:0) (PSSAi170), EC 2.7.8.8
   L-Serine + CDP-1,2-diisoheptadecanoylglycerol → H+ + CMP + phosphatidylserine (diisoheptadecanoyl, iso-C17:0)  (cytoplasm)
   Genes: SCO6467

194. Phosphatidylserine decarboxylase (iso-C17:0) (PSDi170), EC 4.1.1.65
   H+ + phosphatidylserine (diisoheptadecanoyl, iso-C17:0) → CO2 + phosphatidylethanolamine (diisoheptadecanoyl, iso-C17:0)  (cytoplasm)
   Genes: SCO6468

195. Phosphatidate phosphatase (iso-C17:0) (PAPAi170), EC 3.1.3.4
   H2O + 1,2-diisoheptadecanoyl-sn-glycerol 3-phosphate → Phosphate + 1,2-Diacyl-sn-glycerol (diisoheptadecanoyl, iso-C17:0)  (cytoplasm)

196. Triacylglycerol synthase (iso-C17:0) (TAGSi170), EC 2.3.1.20
   Isoheptadecanoyl-ACP (iso-C17:0ACP) + 1,2-Diacyl-sn-glycerol (diisoheptadecanoyl, iso-C17:0) → acyl carrier protein + Triacylglycerol (triisoheptadecanoyl, iso-C17:0)  (cytoplasm)

197. acylphosphatase (iso-C17:0) (APHi170), EC 3.6.1.7
   H2O + Isoheptadecanoyl-phosphate (iso-C17:0) → 2 H+ + Phosphate + Isoheptadecanoate (iso-C17:0)  (cytoplasm)
   Genes: SCO5576

198. acyl-(acyl carrier protein):phosphate acyltransferase (iso-C18:0) (ACPPATi180)
   H+ + Phosphate + Isooctadecanoyl-ACP (iso-C18:0ACP) → acyl carrier protein + Isooctadecanoyl-phosphate (n-C18:0)  (cytoplasm)

199. acyl-phosphate:glycerol-3-phosphate acyltransferase (iso-C18:0) (APG3PATi180)
   Glycerol 3-phosphate + Isooctadecanoyl-phosphate (n-C18:0) → H+ + Phosphate + 1-isooctadecanoyl-sn-glycerol 3-phosphate  (cytoplasm)

200. 1-octadecanoyl-sn-glycerol 3-phosphate O-acyltransferase (iso-C18:0) (AGPATi180), EC 2.3.1.51
   Isooctadecanoyl-ACP (iso-C18:0ACP) + 1-isooctadecanoyl-sn-glycerol 3-phosphate → acyl carrier protein + 1,2-diisooctadecanoyl-sn-glycerol 3-phosphate  (cytoplasm)
   Genes: SCO0920 or SCO1085 or SCO1228 or SCO1566 or SCO1759 or SCO2122

201. CDP-diacylglycerol synthetase (iso-C18:0) (DASYNi180), EC 2.7.7.41
   H+ + CTP + 1,2-diisooctadecanoyl-sn-glycerol 3-phosphate → Diphosphate + CDP-1,2-diisooctadecanoylglycerol  (cytoplasm)
   Genes: SCO5628

202. cardiolipin synthase II (iso-C18:0) (CLPNSIIi180), EC 2.7.8.5
   Phosphatidylglycerol (diisooctadecanoyl, iso-C18:0) + CDP-1,2-diisooctadecanoylglycerol → H+ + CMP + cardiolipin (isotetraoctadecanoyl, iso-C18:0)  (cytoplasm)
   Genes: SCO1389

203. Phosphatidylglycerol synthase (iso-C18:0) (PGSAi180), EC 2.7.8.5
   Glycerol 3-phosphate + CDP-1,2-diisooctadecanoylglycerol → H+ + CMP + Phosphatidylglycerophosphate (diisooctadecanoyl, iso-C18:0)  (cytoplasm)
   Genes: SCO5753

204. Phosphatidylinositol synthase (iso-C18:0) (PINOSi180)
   myo-Inositol + CDP-1,2-diisooctadecanoylglycerol → H+ + CMP + phosphatidylinositol (diisooctadecanoyl, iso-C18:0)  (cytoplasm)
   Genes: SCO1527

205. Phosphatidylserine syntase (iso-C18:0) (PSSAi180), EC 2.7.8.8
   L-Serine + CDP-1,2-diisooctadecanoylglycerol → H+ + CMP + phosphatidylserine (diisooctadecanoyl, iso-C18:0)  (cytoplasm)
   Genes: SCO6467

206. Phosphatidylserine decarboxylase (iso-C18:0) (PSDi180), EC 4.1.1.65
   H+ + phosphatidylserine (diisooctadecanoyl, iso-C18:0) → CO2 + phosphatidylethanolamine (diisooctadecanoyl, iso-C18:0)  (cytoplasm)
   Genes: SCO6468

207. Phosphatidate phosphatase (iso-C18:0) (PAPAi180), EC 3.1.3.4
   H2O + 1,2-diisooctadecanoyl-sn-glycerol 3-phosphate → Phosphate + 1,2-Diacyl-sn-glycerol (diisooctadecanoyl, iso-C18:0)  (cytoplasm)

208. Triacylglycerol synthase (iso-C18:0) (TAGSi180), EC 2.3.1.20
   Isooctadecanoyl-ACP (iso-C18:0ACP) + 1,2-Diacyl-sn-glycerol (diisooctadecanoyl, iso-C18:0) → acyl carrier protein + Triacylglycerol (triisooctadecanoyl, iso-C18:0)  (cytoplasm)

209. acylphosphatase (iso-C18:0) (APHi180), EC 3.6.1.7
   H2O + Isooctadecanoyl-phosphate (n-C18:0) → 2 H+ + Phosphate + Isooctadecanoate (n-C18:0)  (cytoplasm)
   Genes: SCO5576

210. Glycerophosphodiester phosphodiesterase (Glycerophosphocholine) (GPDDA1), EC 3.1.4.46
   H2O + sn-Glycero-3-phosphocholine → H+ + Glycerol 3-phosphate + Choline  (cytoplasm)
   Genes: SCO1090 or SCO1419 or SCO3976 or SCO5661

211. Glycerophosphodiester phosphodiesterase (Glycerophosphocholine) (GPDDA1e), EC 3.1.4.46
   H2O + sn-Glycero-3-phosphocholine → H+ + Choline + Glycerol 3-phosphate  (extracellular)
   Genes: SCO1565 or SCO1968 or SCO7550

212. Glycerophosphodiester phosphodiesterase (Glycerophosphoethanolamine) (GPDDA2), EC 3.1.4.46
   H2O + sn-Glycero-3-phosphoethanolamine → H+ + Glycerol 3-phosphate + Ethanolamine  (cytoplasm)
   Genes: SCO1090 or SCO1419 or SCO3976 or SCO5661

213. Glycerophosphodiester phosphodiesterase (Glycerophosphoethanolamine) (GPDDA2e), EC 3.1.4.46
   H2O + sn-Glycero-3-phosphoethanolamine → H+ + Ethanolamine + Glycerol 3-phosphate  (extracellular)
   Genes: SCO1565 or SCO1968 or SCO7550

214. Glycerophosphodiester phosphodiesterase (Glycerophosphoserine) (GPDDA3), EC 3.1.4.46
   H2O + Glycerophosphoserine → H+ + Glycerol 3-phosphate + L-Serine  (cytoplasm)
   Genes: SCO1090 or SCO1419 or SCO3976 or SCO5661

215. Glycerophosphodiester phosphodiesterase (Glycerophosphoserine) (GPDDA3e), EC 3.1.4.46
   H2O + Glycerophosphoserine → H+ + Glycerol 3-phosphate + L-Serine  (extracellular)
   Genes: SCO1565 or SCO1968 or SCO7550

216. Glycerophosphodiester phosphodiesterase (Glycerophosphoglycerol) (GPDDA4), EC 3.1.4.46
   H2O + Glycerophosphoglycerol → H+ + Glycerol + Glycerol 3-phosphate  (cytoplasm)
   Genes: SCO1090 or SCO1419 or SCO3976 or SCO5661

217. Glycerophosphodiester phosphodiesterase (Glycerophosphoglycerol) (GPDDA4e), EC 3.1.4.46
   H2O + Glycerophosphoglycerol → H+ + Glycerol + Glycerol 3-phosphate  (extracellular)
   Genes: SCO1565 or SCO1968 or SCO7550

218. Glycerophosphodiester phosphodiesterase (Glycerophosphoinositol) (GPDDA5), EC 3.1.4.46
   H2O + sn-Glycero-3-phospho-1-inositol → H+ + Glycerol 3-phosphate + myo-Inositol  (cytoplasm)
   Genes: SCO1090 or SCO1419 or SCO3976 or SCO5661

219. Glycerophosphodiester phosphodiesterase (Glycerophosphoinositol) (GPDDA5e), EC 3.1.4.46
   H2O + sn-Glycero-3-phospho-1-inositol → H+ + Glycerol 3-phosphate + myo-Inositol  (extracellular)
   Genes: SCO1565 or SCO1968 or SCO7550

220. (25S)-3-oxocholest-4-en-26-oyl-CoA racemase (RXN-17645), EC 5.1.99.4
   (25S)-3-oxocholest-4-en-26-oyl-CoA ⇌ (25R)-3-oxocholest-4-en-26-oyl-CoA  (cytoplasm)
   Genes: SCO6785 or SCO6730

221. 3-oxochol-4-en-24-oyl-CoA dehydrogenase (NADPH) (RXN-12707_NADPH)
   NADP+ + 3-oxochol-4-en-24-oyl-CoA → NADPH + 3-oxochol-4,22-dien-24-oyl-CoA  (cytoplasm)
   Genes: SCO1198
   Evidence: PMID 19843168

222. 3-oxocholest-4-en-26-oyl-CoA dehydrogenase (NADPH) (RXN-12703_NADPH)
   NADP+ + (25S)-3-oxocholest-4-en-26-oyl-CoA → NADPH + 3-oxocholest-4,24-dien-26-oyl-CoA  (cytoplasm)
   Genes: SCO1197

223. lauroyl acyltransferase (LAUROYLACYLTRAN-RXN), EC 2.3.1.241
   Dodecanoyl-ACP (n-C12:0ACP) + alpha-Kdo-(2->4)-alpha-Kdo-(2->6)-lipid IVA → acyl carrier protein + alpha-Kdo-(2->4)-alpha-Kdo-(2->6)-(lauroyl)-lipid IVA  (cytoplasm)
   Genes: SCO1526

224. cholest-4-en-3-one 26-monooxygenase (RXN-12848)
   H+ + O2 + NADH + cholest-4-en-3-one → H2O + NAD+ + (25S)-26-hydroxycholest-4-en-3-one  (cytoplasm)
   Genes: SCO0583 or SCO3636

225. 3-oxochol-4-en-24-oyl-CoA dehydrogenase (NADH) (RXN-12707_NADH)
   NAD+ + 3-oxochol-4-en-24-oyl-CoA → NADH + 3-oxochol-4,22-dien-24-oyl-CoA  (cytoplasm)
   Genes: SCO1198
   Evidence: PMID 19843168

226. 3-oxocholest-4-en-26-oyl-CoA dehydrogenase (NADH) (RXN-12703_NADH)
   NAD+ + (25S)-3-oxocholest-4-en-26-oyl-CoA → NADH + 3-oxocholest-4,24-dien-26-oyl-CoA  (cytoplasm)
   Genes: SCO1197